Reactions with no subsystem in Lacticaseibacillus rhamnosus (part 2 of 2)
Subsystem of Lactobacillus rhamnosus strain LR5 (Tjmoutinho/Lactobacillus), a genome-scale metabolic model of Lacticaseibacillus rhamnosus. It holds 299 reactions and 220 genes.

reaction | equation | compartment | EC | gene rule | PMID
rxn06759_c: rxn06759 | CMP-N-acetylneuraminate + GM1 <-> CMP + H+ + GD1b | cytosol | 2.4.99.8 | 47715_._310_._peg_._1595 | -
rxn05814_c: ATP:nucleoside-phosphate phosphotransferase | ATP + Nucleoside phosphate <-> ADP + NDP | cytosol | 2.7.4.4 | 47715_._310_._peg_._1589 | -
rxn10317_c: myristoyl-lipoteichoic acid synthesis (n=24), unlinked, D-alanine substituted | 24 ATP + 24 D-Alanine + Myristoyllipoteichoic acid (n=24), linked, unsubstituted -> 24 PPi + 24 AMP + 50 H+ + Myristoyllipoteichoic acid (n=24), linked, D-alanine substituted | cytosol | - | 47715_._310_._peg_._724 | -
rxn08296_c: diacylglycerol kinase (n-C14:1) | ATP + 1,2-Diacyl-sn-glycerol ditetradec-7-enoyl <-> ADP + 1,2-ditetradec-7-enoyl-sn-glycerol 3-phosphate | cytosol | 2.7.1.107 | 47715_._310_._peg_._1481 | -
rxn08308_c: CDP-diacylglycerol synthetase (n-C14:1) | CTP + 1,2-ditetradec-7-enoyl-sn-glycerol 3-phosphate <-> PPi + H+ + CDP-1,2-ditetradec-7-enoylglycerol | cytosol | 2.7.7.41 | 47715_._310_._peg_._1538 | -
rxn05733_c: O3-acetyl-L-serine:thiosulfate 2-amino-2-carboxyethyltransferase (reducing, L-cysteine-forming) | H2S2O3 + O-Acetyl-L-serine + trdrd -> Acetate + H+ + Sulfite + L-Cysteine + trdox | cytosol | 2.5.1.47, 2.5.1.49 | 47715_._310_._peg_._520 | -
rxn00265_c: citrate oxaloacetate-lyase (forming acetate from the pro-S carboxymethyl group of citrate) | Citrate <-> Acetate + Oxaloacetate | cytosol | 4.1.3.6 | 47715_._310_._peg_._1831 or 47715_._310_._peg_._1830 or 47715_._310_._peg_._1832 | -
rxn08971_c: NADH dehydrogenase (menaquinone-8 & 0 protons) | NADH + H+ + Menaquinone 8 -> NAD + Menaquinol 8 | cytosol | 1.6.5.3 | 47715_._310_._peg_._2544 | -
rxn08976_c: quinone reductase | NADH + H+ + 2-Demethylmenaquinone 8 -> NAD + 2-Demethylmenaquinol 8 | cytosol | 1.6.5.2, 1.6.5.3 | 47715_._310_._peg_._2544 | -
rxn02687_c: rxn02687 | NAD + (R)-Mandelate <-> NADH + H+ + Benzoylformate | cytosol | 1.1.1.379, 1.2.1.- | 47715_._310_._peg_._105 | -
rxn05413_c: 4-methyl-pentanoyl-ACP:malonyl-[acyl-carrier-protein] C-acyltransferase (decarboxylating) | Malonyl-acyl-carrierprotein- + 4-methyl-pentanoyl-ACP -> CO2 + ACP + 6-methyl-3-oxo-heptanoyl-ACP | cytosol | 2.3.1.0 | 47715_._310_._peg_._2041 and 47715_._310_._peg_._2046 | -
rxn02703_c: ATP:sedoheptulose 1-phosphotransferase | ATP + Volemulose <-> ADP + Sedoheptulose 1-phosphate | cytosol | 2.7.1.3 | 47715_._310_._peg_._1890 | -
rxn08521_c: reduced-riboflavin:NAD+ oxidoreductase | NADH + 2 H+ + Riboflavin <-> NAD + Reduced riboflavin | cytosol | 1.5.1.30, 1.5.1.41 | 47715_._310_._peg_._1598 | -
rxn02113_c: 2-Acetolactate carboxy-lyase | H+ + ALCTT -> CO2 + ACTN | cytosol | 4.1.1.5 | 47715_._310_._peg_._1812 | -
rxn10060_c: NAD kinase (dTTP) | NAD + TTP <-> NADP + H+ + dTDP | cytosol | 2.7.1.23 | 47715_._310_._peg_._855 | -
rxn12638_c: methionyl aminopeptidase | H2O + gly-pro-L -> Glycine + L-Proline | cytosol | - | 47715_._310_._peg_._1061 or (47715_._310_._peg_._1602 or 47715_._310_._peg_._320) | -
rxn05248_c: FACOAL150(anteiso) | ATP + CoA + fa4 -> PPi + AMP + fa4coa | cytosol | 6.2.1.3 | 47715_._310_._peg_._2368 | -
rxn08792_c: lactate oxidation | L-Lactate + Ubiquinone-8 -> Pyruvate + Ubiquinol-8 | cytosol | 1.1.2.3 | 47715_._310_._peg_._1283 or 47715_._310_._peg_._2453 or 47715_._310_._peg_._2590 or 47715_._310_._peg_._557 | -
rxn02185_c: 2-Acetolactate pyruvate-lyase (carboxylating) | TPP + ALCTT <-> Pyruvate + 2-Hydroxyethyl-ThPP | cytosol | 2.2.1.6 | 47715_._310_._peg_._1813 | -
rxn05417_c: 6-methyl-heptanoyl-ACP:malonyl-[acyl-carrier-protein] C-acyltransferase (decarboxylating) | Malonyl-acyl-carrierprotein- + 6-methyl-heptanoyl-ACP -> CO2 + ACP + 8-methyl-3-oxo-nonanoyl-ACP | cytosol | 2.3.1.0 | 47715_._310_._peg_._2041 and 47715_._310_._peg_._2046 | -
rxn01804_c: Citramalyl-CoA hydro-lyase | Citramalyl-CoA <-> H2O + Itaconyl-CoA | cytosol | 4.2.1.56 | 47715_._310_._peg_._2664 | -
rxn10256_c: isopentadecanoyl-Diacylglycerol kinase | ATP + 1,2-Diisopentadecanoyl-sn-glycerol <-> ADP + 1,2-diisopentadecanoyl-sn-glycerol 3-phosphate | cytosol | 2.7.1.107 | 47715_._310_._peg_._1481 | -
rxn10223_c: isopentadecanoyl-phosphatidate cytidylyltransferase | CTP + 1,2-diisopentadecanoyl-sn-glycerol 3-phosphate <-> PPi + H+ + CDP-1,2-diisopentadecanoylglycerol | cytosol | 2.7.7.41 | 47715_._310_._peg_._1538 | -
rxn03848_c: Biuret amidohydrolase | H2O + H+ + Biuret <-> CO2 + NH3 + Urea | cytosol | 3.5.1.84 | 47715_._310_._peg_._1277 | -
rxn00798_c: D-ribose aldose-ketose-isomerase | D-Ribose <-> D-Ribulose | cytosol | 5.3.1.20 | 47715_._310_._peg_._85 | -
rxn08300_c: diacylglycerol kinase (n-C18:1) | ATP + 1,2-Diacyl-sn-glycerol dioctadec-11-enoyl <-> ADP + 1,2-dioctadec-11-enoyl-sn-glycerol 3-phosphate | cytosol | 2.7.1.107 | 47715_._310_._peg_._1481 | -
rxn08312_c: CDP-diacylglycerol synthetase (n-C18:1) | CTP + 1,2-dioctadec-11-enoyl-sn-glycerol 3-phosphate <-> PPi + H+ + CDP-1,2-dioctadec-11-enoylglycerol | cytosol | 2.7.7.41 | 47715_._310_._peg_._1538 | -
rxn08297_c: diacylglycerol kinase (n-C16:0) | ATP + 1,2-Diacyl-sn-glycerol dihexadecanoyl <-> ADP + 1,2-dihexadecanoyl-sn-glycerol 3-phosphate | cytosol | 2.7.1.107 | 47715_._310_._peg_._1481 | -
rxn08309_c: CDP-diacylglycerol synthetase (n-C16:0) | CTP + 1,2-dihexadecanoyl-sn-glycerol 3-phosphate <-> PPi + H+ + CDP-1,2-dihexadecanoylglycerol | cytosol | 2.7.7.41 | 47715_._310_._peg_._1538 | -
rxn10322_c: isopentadecanoyl-lipoteichoic acid synthesis (n=24), unlinked, D-alanine substituted | 24 ATP + 24 D-Alanine + Isopentadecanoyllipoteichoic acid (n=24), linked, unsubstituted -> 24 PPi + 24 AMP + 48 H+ + Isopentadecanoyllipoteichoic acid (n=24), linked, D-alanine substituted | cytosol | - | 47715_._310_._peg_._724 | -
rxn03406_c: Undecaprenyl-diphospho-N-acetylmuramoyl-(N-acetylglucosamine)- | ATP + NH3 + Undecaprenyl-diphospho-N-acetylmuramoyl-(N-acetylglucosamine)-L-alanyl-D-glutamyl-L-lysyl-D-alanyl-D-alanine -> ADP + Phosphate + H+ + Undecaprenyl-diphospho-N-acetylmuramoyl-(N-acetylglucosamine)-L-alanyl-D-glutaminyl-L-lysyl-D-alanyl-D-alanine | cytosol | 6.3.1.2 | 47715_._310_._peg_._1611 | -
rxn09562_c: guanylate kinase (GMP:dATP) | H+ + dATP + GMP <-> GDP + dADP | cytosol | - | 47715_._310_._peg_._1589 | -
rxn03282_c: rxn03282 | NAD + 5beta-Cholestane-3alpha,7alpha,26-triol <-> NADH + H+ + 3alpha,7alpha-Dihydroxy-5beta-cholestan-26-al | cytosol | 1.1.1.1 | 47715_._310_._peg_._2691 or 47715_._310_._peg_._701 | -
rxn01259_c: Isomaltose 6-alpha-D-glucanohydrolase | H2O + Brachiose -> 2 D-Glucose | cytosol | 3.2.1.10 | 47715_._310_._peg_._2694 | -
rxn13784_c: RNA transcription | -> RNA transcription | cytosol | - | 47715_._310_._peg_._1470 and 47715_._310_._peg_._1533 and 47715_._310_._peg_._1566 and 47715_._310_._peg_._2397 and 47715_._310_._peg_._2435 and 47715_._310_._peg_._2436 and 47715_._310_._peg_._2838 and 47715_._310_._peg_._2839 and 47715_._310_._peg_._2948 | -
rxn02584_c: N-Methylhexanamide amidohydrolase | H2O + N-Methylhexanamide <-> Methanamine + Hexanoate | cytosol | 3.5.1.39 | 47715_._310_._peg_._876 | -
rxn06181_c: ATP:[protein]-L-tyrosine O-phosphotransferase (receptor-type) | ATP + Protein tyrosine <-> ADP + Protein tyrosine phosphate | cytosol | 2.7.10.1, 2.7.10.2, 2.7.12.1 | 47715_._310_._peg_._1387 | -
rxn02379_c: alpha-D-Hexose 1-phosphate 1,6-phosphomutase | alpha-D-Hexose 1-phosphate <-> alpha-D-Hexose 6-phosphate | cytosol | 5.4.2.2 | 47715_._310_._peg_._934 | -
rxn10321_c: isotetradecanoyl-lipoteichoic acid synthesis (n=24), unlinked, D-alanine substituted | 24 ATP + 24 D-Alanine + Isotetradecanoyllipoteichoic acid (n=24), linked, unsubstituted -> 24 PPi + 24 AMP + 48 H+ + Isotetradecanoyllipoteichoic acid (n=24), linked, D-alanine substituted | cytosol | - | 47715_._310_._peg_._724 | -
rxn12643_c: aminopeptidase | H2O + Ala-Leu -> L-Alanine + L-Leucine | cytosol | 3.4.13.18 | 47715_._310_._peg_._1061 or (47715_._310_._peg_._1602 or 47715_._310_._peg_._320) | -
rxn05872_c: Secondary_alcohol:NAD+ oxidoreductase | NAD + Secondary alcohol <-> NADH + H+ + Ketone | cytosol | 1.1.1.1 | 47715_._310_._peg_._2691 or 47715_._310_._peg_._701 | -
rxn10299_c: myristoyl-lipoteichoic acid synthesis (n=24), linked, glucose substituted | 24 UDP-glucose + Myristoyllipoteichoic acid (n=24), linked, unsubstituted <-> 24 UDP + Myristoyllipoteichoic acid (n=24), linked, glucose substituted | cytosol | 2.4.1.52 | 47715_._310_._peg_._2212 or 47715_._310_._peg_._2213 or 47715_._310_._peg_._316 or 47715_._310_._peg_._317 | -
rxn05251_c: FACOAL170(anteiso) | ATP + CoA + fa12 -> PPi + AMP + fa12coa | cytosol | 6.2.1.3 | 47715_._310_._peg_._2368 | -
rxn13782_c: Protein biosynthesis | -> Protein biosynthesis | cytosol | - | (47715_._310_._peg_._1819 or 47715_._310_._peg_._2229) and (47715_._310_._peg_._2352 or 47715_._310_._peg_._862) and 47715_._310_._peg_._1029 and 47715_._310_._peg_._1030 and 47715_._310_._peg_._1031 and 47715_._310_._peg_._11 and 47715_._310_._peg_._112 and 47715_._310_._peg_._1216 and 47715_._310_._peg_._1223 and 47715_._310_._peg_._1253 and 47715_._310_._peg_._1297 and 47715_._310_._peg_._1298 and 47715_._310_._peg_._1326 and 47715_._310_._peg_._1450 and 47715_._310_._peg_._1472 and 47715_._310_._peg_._1473 and 47715_._310_._peg_._1485 and 47715_._310_._peg_._1490 and 47715_._310_._peg_._1491 and 47715_._310_._peg_._1543 and 47715_._310_._peg_._1554 and 47715_._310_._peg_._1558 and 47715_._310_._peg_._1578 and 47715_._310_._peg_._1585 and 47715_._310_._peg_._1603 and 47715_._310_._peg_._1605 and 47715_._310_._peg_._1631 and 47715_._310_._peg_._1632 and 47715_._310_._peg_._1661 and 47715_._310_._peg_._1662 and 47715_._310_._peg_._1672 and 47715_._310_._peg_._1707 and 47715_._310_._peg_._1805 and 47715_._310_._peg_._1943 and 47715_._310_._peg_._2206 and 47715_._310_._peg_._2216 and 47715_._310_._peg_._2252 and 47715_._310_._peg_._2258 and 47715_._310_._peg_._2381 and 47715_._310_._peg_._2382 and 47715_._310_._peg_._2396 and 47715_._310_._peg_._2398 and 47715_._310_._peg_._2399 and 47715_._310_._peg_._2400 and 47715_._310_._peg_._2404 and 47715_._310_._peg_._2405 and 47715_._310_._peg_._2406 and 47715_._310_._peg_._2407 and 47715_._310_._peg_._2408 and 47715_._310_._peg_._2409 and 47715_._310_._peg_._2410 and 47715_._310_._peg_._2411 and 47715_._310_._peg_._2412 and 47715_._310_._peg_._2413 and 47715_._310_._peg_._2414 and 47715_._310_._peg_._2415 and 47715_._310_._peg_._2416 and 47715_._310_._peg_._2417 and 47715_._310_._peg_._2418 and 47715_._310_._peg_._2419 and 47715_._310_._peg_._2420 and 47715_._310_._peg_._2421 and 47715_._310_._peg_._2422 and 47715_._310_._peg_._2423 and 47715_._310_._peg_._2430 and 47715_._310_._peg_._2431 and 47715_._310_._peg_._2439 and 47715_._310_._peg_._2445 and 47715_._310_._peg_._2540 and 47715_._310_._peg_._2583 and 47715_._310_._peg_._2609 and 47715_._310_._peg_._2950 and 47715_._310_._peg_._711 and 47715_._310_._peg_._840 and 47715_._310_._peg_._9 | -
rxn00546_c: D-Mannitol-1-phosphate:NAD+ 5-oxidoreductase | NAD + D-mannitol-1-phosphate <-> NADH + H+ + D-fructose-6-phosphate | cytosol | 1.1.1.17 | (47715_._310_._peg_._2913 or 47715_._310_._peg_._428) or (47715_._310_._peg_._2913 or 47715_._310_._peg_._428) | -
rxn00557_c: ITP:D-fructose-6-phosphate 1-phosphotransferase | ITP + D-fructose-6-phosphate <-> H+ + IDP + D-fructose-1,6-bisphosphate | cytosol | 2.7.1.11 | 47715_._310_._peg_._1183 | -
rxn00556_c: UTP:D-fructose-6-phosphate 1-phosphotransferase | UTP + D-fructose-6-phosphate <-> UDP + H+ + D-fructose-1,6-bisphosphate | cytosol | 2.7.1.11 | 47715_._310_._peg_._1183 | -
rxn04043_c: ADP:D-fructose-6-phosphate 1-phosphotransferase | ADP + D-fructose-6-phosphate <-> AMP + 2 H+ + D-fructose-1,6-bisphosphate | cytosol | 2.7.1.146 | 47715_._310_._peg_._350 | -
rxn00554_c: CTP:D-fructose-6-phosphate 1-phosphotransferase | CTP + D-fructose-6-phosphate <-> H+ + CDP + D-fructose-1,6-bisphosphate | cytosol | 2.7.1.11 | 47715_._310_._peg_._1183 | -
rxn00559_c: D-mannose-6-phosphate aldose-ketose-isomerase | D-mannose-6-phosphate <-> D-fructose-6-phosphate | cytosol | 5.3.1.8 | 47715_._310_._peg_._306 | -
rxn00558_c: D-glucose-6-phosphate aldose-ketose-isomerase | D-glucose-6-phosphate <-> D-fructose-6-phosphate | cytosol | 5.3.1.9 | 47715_._310_._peg_._1095 | -
rxn05429_c: 12-methyl-tridecanoyl-ACP:malonyl-[acyl-carrier-protein] C-acyltransferase (decarboxylating) | Malonyl-acyl-carrierprotein- + 12-methyl-tridecanoyl-ACP -> CO2 + ACP + 14-methyl-3-oxo-pentadecanoyl-ACP | cytosol | 2.3.1.0 | 47715_._310_._peg_._2041 and 47715_._310_._peg_._2046 | -
rxn10258_c: isohexadecanoyl-Diacylglycerol kinase | ATP + 1,2-Diisohexadecanoyl-sn-glycerol <-> ADP + 1,2-diisohexadecanoyl-sn-glycerol 3-phosphate | cytosol | 2.7.1.107 | 47715_._310_._peg_._1481 | -
rxn10225_c: isohexadecanoyl-phosphatidate cytidylyltransferase | CTP + 1,2-diisohexadecanoyl-sn-glycerol 3-phosphate <-> PPi + H+ + CDP-1,2-diisohexadecanoylglycerol | cytosol | 2.7.7.41 | 47715_._310_._peg_._1538 | -
rxn10316_c: palmitoyl-lipoteichoic acid synthesis (n=24), unlinked, D-alanine substituted | 24 ATP + 24 D-Alanine + Palmitoyllipoteichoic acid (n=24), linked, unsubstituted -> 24 PPi + 24 AMP + 48 H+ + Palmitoyllipoteichoic acid (n=24), linked, D-alanine substituted | cytosol | - | 47715_._310_._peg_._724 | -
rxn10324_c: isohexadecanoyl-lipoteichoic acid synthesis (n=24), unlinked, D-alanine substituted | 24 ATP + 24 D-Alanine + Isohexadecanoyllipoteichoic acid (n=24), linked, unsubstituted -> 24 PPi + 24 AMP + 48 H+ + Isohexadecanoyllipoteichoic acid (n=24), linked, D-alanine substituted | cytosol | - | 47715_._310_._peg_._724 | -
rxn02131_c: Sepiapterin aminohydrolase | H2O + H+ + Sepiapterin <-> NH3 + Xanthopterin-B2 | cytosol | 3.5.4.24 | 47715_._310_._peg_._64 | -
rxn09450_c: fatty-acid--CoA ligase (hexadecenoate), peroxisomal | ATP + CoA + hexadecenoate -> PPi + AMP + Hexadecenoyl-CoA | cytosol | - | 47715_._310_._peg_._2368 | -
rxn09989_c: Maltodextrin glucosidase (dextrin) | 5 H2O + Dextrin -> 6 D-Glucose | cytosol | - | 47715_._310_._peg_._2694 | -
rxn10305_c: anteisopentadecanoyl-lipoteichoic acid synthesis (n=24), linked, glucose substituted | 24 UDP-glucose + Anteisopentadecanoyllipoteichoic acid (n=24), linked, unsubstituted <-> 24 UDP + Anteisopentadecanoyllipoteichoic acid (n=24), linked, glucose substituted | cytosol | 2.4.1.52 | 47715_._310_._peg_._2212 or 47715_._310_._peg_._2213 or 47715_._310_._peg_._316 or 47715_._310_._peg_._317 | -
rxn02737_c: UDPglucosamine 4-epimerase | UDP-glucosamine <-> UDP-galactosamine | cytosol | 5.1.3.16 | 47715_._310_._peg_._1930 or 47715_._310_._peg_._597 | -
rxn08025_c: Arbutin 6-phosphate glucohydrolase | H2O + Arbutin-6P <-> D-glucose-6-phosphate + Quinol | cytosol | 3.2.1.86 | 47715_._310_._peg_._152 or 47715_._310_._peg_._2117 or 47715_._310_._peg_._2672 or 47715_._310_._peg_._408 or 47715_._310_._peg_._501 | -
rxn09992_c: 6-phospho-beta-glucosidase | H2O + Salicin-6P -> D-glucose-6-phosphate + Saligenin | cytosol | - | 47715_._310_._peg_._152 or 47715_._310_._peg_._2117 or 47715_._310_._peg_._2672 or 47715_._310_._peg_._408 or 47715_._310_._peg_._501 | -
rxn01754_c: ATP:erythritol 4-phosphotransferase | ATP + Phycite <-> ADP + D-Erythritol 4-phosphate | cytosol | 2.7.1.27 | 47715_._310_._peg_._2654 or 47715_._310_._peg_._590 | -
rxn05460_c: 3-Oxooctodecanoyl-ACP:malonyl-[acyl-carrier-protein] C-acyltransferase (decarboxylating) | hexadecanoyl-acp + Malonyl-acyl-carrierprotein- -> CO2 + ACP + 3-Oxooctodecanoyl-ACP | cytosol | 2.3.1.0 | 47715_._310_._peg_._2041 and 47715_._310_._peg_._2046 | -
rxn04132_c: rxn04132 | H2O + 5-Hydroxyisourate -> CO2 + H+ + (R)-Allantoin | cytosol | - | - | -
rxn08793_c: L-Lactate dehydrogenase (menaquinone) | L-Lactate + Menaquinone 8 -> Pyruvate + Menaquinol 8 | cytosol | 1.1.2.3 | 47715_._310_._peg_._1283 or 47715_._310_._peg_._2453 or 47715_._310_._peg_._2590 or 47715_._310_._peg_._557 | -
rxn02576_c: ATP:viomycin O-phosphotransferase | ATP + Viomycin <-> ADP + H+ + O-Phosphoviomycin | cytosol | 2.7.1.103 | 47715_._310_._peg_._1481 | -
rxn10257_c: anteisopentadecanoyl-Diacylglycerol kinase | ATP + 1,2-Dianteisopentadecanoyl-sn-glycerol <-> ADP + 1,2-dianteisopentadecanoyl-sn-glycerol 3-phosphate | cytosol | 2.7.1.107 | 47715_._310_._peg_._1481 | -
rxn10224_c: anteisopentadecanoyl-phosphatidate cytidylyltransferase | CTP + 1,2-dianteisopentadecanoyl-sn-glycerol 3-phosphate <-> PPi + H+ + CDP-1,2-dianteisopentadecanoylglycerol | cytosol | 2.7.7.41 | 47715_._310_._peg_._1538 | -
rxn10323_c: anteisopentadecanoyl-lipoteichoic acid synthesis (n=24), unlinked, D-alanine substituted | 24 ATP + 24 D-Alanine + Anteisopentadecanoyllipoteichoic acid (n=24), linked, unsubstituted -> 24 PPi + 24 AMP + 47 H+ + Anteisopentadecanoyllipoteichoic acid (n=24), linked, D-alanine substituted | cytosol | - | 47715_._310_._peg_._724 | -
rxn06197_c: ATP:protein-L-histidine N(pi)-phosphotransferase | ATP + Protein histidine <-> ADP + H+ + Protein N-pros-phosphohistidine | cytosol | 2.7.13.1 | 47715_._310_._peg_._171 or 47715_._310_._peg_._2109 | -
rxn05247_c: FACOAL140(ISO) | ATP + CoA + fa1 -> PPi + AMP + fa1coa | cytosol | 6.2.1.3 | 47715_._310_._peg_._2368 | -
rxn10303_c: isotetradecanoyl-lipoteichoic acid synthesis (n=24), linked, glucose substituted | 24 UDP-glucose + Isotetradecanoyllipoteichoic acid (n=24), linked, unsubstituted <-> 24 UDP + Isotetradecanoyllipoteichoic acid (n=24), linked, glucose substituted | cytosol | 2.4.1.52 | 47715_._310_._peg_._2212 or 47715_._310_._peg_._2213 or 47715_._310_._peg_._316 or 47715_._310_._peg_._317 | -
rxn06750_c: rxn06750 | CMP-N-acetylneuraminate + GM2 <-> CMP + H+ + GD2 | cytosol | 2.4.99.8 | 47715_._310_._peg_._1595 | -
rxn03892_c: PPTT | Isopentenyldiphosphate + pendp -> PPi + H+ + all-trans-Hexaprenyl diphosphate | cytosol | 2.5.1.-, 2.5.1.33 | (47715_._310_._peg_._2108 or 47715_._310_._peg_._2238) or 47715_._310_._peg_._2237 | -
rxn03891_c: trans-hexaprenyltranstransferase | Isopentenyldiphosphate + all-trans-Hexaprenyl diphosphate -> PPi + H+ + all-trans-Heptaprenyl diphosphate | cytosol | 2.5.1.-, 2.5.1.30 | (47715_._310_._peg_._2108 or 47715_._310_._peg_._2238) and 47715_._310_._peg_._2237 | -
rxn12008_c: rxn12008 | Isopentenyldiphosphate + all-trans-Heptaprenyl diphosphate -> PPi + H+ + Farnesylfarnesylgeraniol | cytosol | 2.5.1.- | - | -
rxn06870_c: [Protein]-L-serine epimerase | Protein serine <-> [Protein]-D-serine | cytosol | 5.1.1.16 | 47715_._310_._peg_._726 | -
rxn05252_c: FACOAL170(ISO) | ATP + CoA + fa11 -> PPi + AMP + fa11coa | cytosol | 6.2.1.3 | 47715_._310_._peg_._2368 | -
rxn06728_c: CMP-N-acetylneuraminate:alpha-N-acetylneuraminyl-2,3-beta-D-galactoside alpha-2,8-N-acetylneuraminyltransferase | CMP-N-acetylneuraminate + alpha-N-Acetylneuraminyl-2,3-beta-D-galactosyl-R <-> CMP + H+ + alpha-N-Acetylneuraminyl-2,8-alpha-N-acetylneuraminyl-2,3-beta-D- galactosyl-R | cytosol | 2.4.99.8 | 47715_._310_._peg_._1595 | -
rxn03002_c: S-Methyl-3-phospho-1-thio-D-glycerate phosphohydrolase | H2O + S-Methyl-3-phospho-1-thio-D-glycerate <-> Phosphate + H+ + S-Methyl-1-thio-D-glycerate | cytosol | 3.1.3.14 | 47715_._310_._peg_._683 | -
rxn10306_c: isohexadecanoyl-lipoteichoic acid synthesis (n=24), linked, glucose substituted | 24 UDP-glucose + Isohexadecanoyllipoteichoic acid (n=24), linked, unsubstituted <-> 24 UDP + Isohexadecanoyllipoteichoic acid (n=24), linked, glucose substituted | cytosol | 2.4.1.52 | 47715_._310_._peg_._2212 or 47715_._310_._peg_._2213 or 47715_._310_._peg_._316 or 47715_._310_._peg_._317 | -
rxn02391_c: Lysolecithin 2,3-acylmutase | 3-Lysolecithin <-> 2-Lysolecithin | cytosol | 5.4.1.1 | 47715_._310_._peg_._906 or 47715_._310_._peg_._967 | -
rxn05249_c: FACOAL150(ISO) | ATP + CoA + fa3 -> PPi + AMP + fa3coa | cytosol | 6.2.1.3 | 47715_._310_._peg_._2368 | -
rxn01241_c: Dihydrolipoamide:NAD+ oxidoreductase | NAD + Dihydrolipoamide <-> NADH + H+ + Lipoamide | cytosol | 1.8.1.4 | 47715_._310_._peg_._1282 | -
rxn01243_c: 2-oxoglutarate:[dihydrolipoyllysine-residue succinyltransferase]-lipoyllysine 2-oxidoreductase (decarboxylating, acceptor-succinylating) | 2-Oxoglutarate + H+ + Lipoamide <-> CO2 + S-Succinyldihydrolipoamide | cytosol | 1.2.4.2 | 47715_._310_._peg_._484 | -
rxn08294_c: diacylglycerol kinase (n-C12:0) | ATP + 1,2-Diacyl-sn-glycerol didodecanoyl <-> ADP + 1,2-didodecanoyl-sn-glycerol 3-phosphate | cytosol | 2.7.1.107 | 47715_._310_._peg_._1481 | -
rxn08306_c: CDP-diacylglycerol synthetase (n-C12:0) | CTP + 1,2-didodecanoyl-sn-glycerol 3-phosphate <-> PPi + H+ + CDP-1,2-didodecanoylglycerol | cytosol | 2.7.7.41 | 47715_._310_._peg_._1538 | -
rxn00608_c: 6-phospho-beta-D-glucosyl-(1->4)-D-glucose 6-phosphoglucohydrolase | H2O + cellobiose 6-phoshate -> D-Glucose + D-glucose-6-phosphate | cytosol | 3.2.1.86 | (47715_._310_._peg_._152 or 47715_._310_._peg_._2117 or 47715_._310_._peg_._2672 or 47715_._310_._peg_._408 or 47715_._310_._peg_._501) or (47715_._310_._peg_._152 or 47715_._310_._peg_._2117 or 47715_._310_._peg_._2672 or 47715_._310_._peg_._408 or 47715_._310_._peg_._501) | -
rxn03409_c: Undecaprenyl-diphospho-N-acetylmuramoyl-(N-acetylglucosamine)- | ATP + NH3 + Undecaprenyl-diphospho-N-acetylmuramoyl--N-acetylglucosamine-L-ala-D-glu-meso-2-6-diaminopimeloyl-D-ala-D-ala -> ADP + Phosphate + H+ + Undecaprenyl-diphospho-N-acetylmuramoyl-(N-acetylglucosamine)-L-alanyl-D-glutaminyl-meso-2,6-diaminopimeloyl-D-alanyl-D-alanine | cytosol | 6.3.1.2 | 47715_._310_._peg_._1611 | -
rxn03931_c: rxn03931 | H2O + DKDI -> H+ + DKH | cytosol | 3.7.1.- | 47715_._310_._peg_._247 | -
rxn03932_c: ATP:5-dehydro-2-deoxy-D-gluconate 6-phosphotransferase | ATP + DKH <-> ADP + H+ + DKHP | cytosol | - | 47715_._310_._peg_._245 and 47715_._310_._peg_._246 | -
rxn10052_c: adenylate kinase (Inorganic triphosphate) | AMP + Triphosphate <-> ADP + PPi | cytosol | - | 47715_._310_._peg_._2402 | -
rxn04133_c: rxn04133 | H2O + 5-Hydroxyisourate -> CO2 + H+ + Allantoin | cytosol | - | - | -
rxn02907_c: 11-Deoxycorticosterone ketol-isomerase | DOC <-> 20-Hydroxy-3-oxopregn-4-en-21-al | cytosol | 5.3.1.21 | 47715_._310_._peg_._2683 | -
rxn00231_c: Acetamide amidohydrolase | H2O + Acetamide -> NH3 + Acetate | cytosol | 3.5.1.4 | 47715_._310_._peg_._2931 | -
rxn05421_c: 8-methyl-nonanoyl-ACP:malonyl-[acyl-carrier-protein] C-acyltransferase (decarboxylating) | Malonyl-acyl-carrierprotein- + 8-methyl-nonanoyl-ACP -> CO2 + ACP + 10-methyl-3-oxo-undecanoyl-ACP | cytosol | 2.3.1.0 | 47715_._310_._peg_._2041 and 47715_._310_._peg_._2046 | -
rxn09296_c: hydrogen peroxide reductase (thioredoxin) | H2O2 + trdrd -> 2 H2O + trdox | cytosol | 1.11.1.- | Thioredoxin or Thioredoxin | -
rxn00950_c: Cystathionine L-homocysteine-lyase (deaminating) | H2O + Cystathionine -> NH3 + Pyruvate + Homocysteine | cytosol | 4.4.1.8 | 47715_._310_._peg_._847 | -
rxn10255_c: isotetradecanoyl-Diacylglycerol kinase | ATP + 1,2-Diisotetradecanoyl-sn-glycerol <-> ADP + 1,2-diisotetradecanoyl-sn-glycerol 3-phosphate | cytosol | 2.7.1.107 | 47715_._310_._peg_._1481 | -
rxn10222_c: isotetradecanoyl-phosphatidate cytidylyltransferase | CTP + 1,2-diisotetradecanoyl-sn-glycerol 3-phosphate <-> PPi + H+ + CDP-1,2-diisotetradecanoylglycerol | cytosol | 2.7.7.41 | 47715_._310_._peg_._1538 | -
rxn06517_c: S-Alkyl-L-cysteine S-oxide alkyl-sulfenate-lyase | S-Alkyl-L-cysteine S-oxide <-> Dehydroalanine + Alkyl sulfenate | cytosol | 4.4.1.4 | 47715_._310_._peg_._847 | -
rxn09448_c: fatty-acid--CoA ligase (octadecenoate) | ATP + CoA + octadecenoate -> PPi + AMP + Octadecenoyl-CoA | cytosol | - | 47715_._310_._peg_._2368 | -
rxn08295_c: diacylglycerol kinase (n-C14:0) | ATP + 1,2-Diacyl-sn-glycerol ditetradecanoyl <-> ADP + 1,2-ditetradecanoyl-sn-glycerol 3-phosphate | cytosol | 2.7.1.107 | 47715_._310_._peg_._1481 | -
rxn08307_c: CDP-diacylglycerol synthetase (n-C14:0) | CTP + 1,2-ditetradecanoyl-sn-glycerol 3-phosphate <-> PPi + H+ + CDP-1,2-ditetradecanoylglycerol | cytosol | 2.7.7.41 | 47715_._310_._peg_._1538 | -
rxn00905_c: 2-dehydropantoate formaldehyde-lyase (3-methyl-2-oxobutanoate-forming) | 2-Dehydropantoate <-> Formaldehyde + 3-Methyl-2-oxobutanoate | cytosol | 2.1.2.11, 4.1.2.12 | 47715_._310_._peg_._1726 | -
rxn03618_c: formaldehyde:NAD+ oxidoreductase (mycothiol-formylating) | NAD + Formaldehyde + Mycothiol <-> NADH + H+ + S-Formylmycothiol | cytosol | 1.2.1.-, 1.2.1.66 | 47715_._310_._peg_._105 | -
rxn05425_c: 10-methyl-undecanoyl-ACP:malonyl-[acyl-carrier-protein] C-acyltransferase (decarboxylating) | Malonyl-acyl-carrierprotein- + 10-methyl-undecanoyl-ACP -> CO2 + ACP + 12-methyl-3-oxo-tridecanoyl-ACP | cytosol | 2.3.1.0 | 47715_._310_._peg_._2041 and 47715_._310_._peg_._2046 | -
rxn08298_c: diacylglycerol kinase (n-C16:1) | ATP + 1,2-Diacyl-sn-glycerol dihexadec-9-enoyl <-> ADP + 1,2-dihexadec-9-enoyl-sn-glycerol 3-phosphate | cytosol | 2.7.1.107 | 47715_._310_._peg_._1481 | -
rxn08310_c: CDP-diacylglycerol synthetase (n-C16:1) | CTP + 1,2-dihexadec-9-enoyl-sn-glycerol 3-phosphate <-> PPi + H+ + CDP-1,2-dihexadec-9-enoylglycerol | cytosol | 2.7.7.41 | 47715_._310_._peg_._1538 | -
rxn10283_c: isoheptadecanoyl-UDP-glucosyltransferase (monoglucosyl) | UDP-glucose + 1,2-Diisoheptadecanoyl-sn-glycerol -> UDP + Monoglucosyl-1,2 diisoheptadecanoylglycerol | cytosol | - | - | -
rxn10274_c: isoheptadecanoyl-UDP-glucosyltransferase (diglucosyl) | UDP-glucose + Monoglucosyl-1,2 diisoheptadecanoylglycerol -> UDP + Diglucosyl-1,2 diisoheptadecanoylglycerol | cytosol | - | - | -
rxn10292_c: isoheptadecanoyl-lipoteichoic acid synthesis (n=24), linked, unsubstituted | 24 CDPglycerol + Diglucosyl-1,2 diisoheptadecanoylglycerol -> 24 CMP + 24 H+ + Isoheptadecanoyllipoteichoic acid (n=24), linked, unsubstituted | cytosol | 2.7.8.12 | - | -
rxn10301_c: isoheptadecanoyl-lipoteichoic acid synthesis (n=24), linked, glucose substituted | 24 UDP-glucose + Isoheptadecanoyllipoteichoic acid (n=24), linked, unsubstituted <-> 24 UDP + Isoheptadecanoyllipoteichoic acid (n=24), linked, glucose substituted | cytosol | 2.4.1.52 | 47715_._310_._peg_._2212 or 47715_._310_._peg_._2213 or 47715_._310_._peg_._316 or 47715_._310_._peg_._317 | -
rxn10319_c: isoheptadecanoyl-lipoteichoic acid synthesis (n=24), unlinked, D-alanine substituted | 24 ATP + 24 D-Alanine + Isoheptadecanoyllipoteichoic acid (n=24), linked, unsubstituted -> 24 PPi + 24 AMP + 48 H+ + Isoheptadecanoyllipoteichoic acid (n=24), linked, D-alanine substituted | cytosol | - | 47715_._310_._peg_._724 | -
rxn10310_c: isoheptadecanoyl-lipoteichoic acid synthesis (n=24), linked, N-acetylglucosamine substituted | 24 UDP-N-acetylglucosamine + Isoheptadecanoyllipoteichoic acid (n=24), linked, unsubstituted -> 24 UDP + Isoheptadecanoyllipoteichoic acid (n=24), linked, N-acetyl-D-glucosamine | cytosol | 2.7.8.- | - | -
rxn10282_c: stearoyl-UDP-glucosyltransferase (monoglucosyl) | UDP-glucose + 1,2-Diacyl-sn-glycerol dioctadecanoyl -> UDP + Monoglucosyl-1,2 distearoylglycerol | cytosol | - | - | -
rxn10273_c: stearoyl-UDP-glucosyltransferase (diglucosyl) | UDP-glucose + Monoglucosyl-1,2 distearoylglycerol -> UDP + Diglucosyl-1,2 distearoylglycerol | cytosol | - | - | -
rxn10291_c: stearoyl-lipoteichoic acid synthesis (n=24), linked, unsubstituted | 24 CDPglycerol + Diglucosyl-1,2 distearoylglycerol -> 24 CMP + 24 H+ + Stearoyllipoteichoic acid (n=24), linked, unsubstituted | cytosol | 2.7.8.12 | - | -
rxn10300_c: stearoyl-lipoteichoic acid synthesis (n=24), linked, glucose substituted | 24 UDP-glucose + Stearoyllipoteichoic acid (n=24), linked, unsubstituted <-> 24 UDP + Stearoyllipoteichoic acid (n=24), linked, glucose substituted | cytosol | 2.4.1.52 | 47715_._310_._peg_._2212 or 47715_._310_._peg_._2213 or 47715_._310_._peg_._316 or 47715_._310_._peg_._317 | -
rxn10318_c: stearoyl-lipoteichoic acid synthesis (n=24), unlinked, D-alanine substituted | 24 ATP + 24 D-Alanine + Stearoyllipoteichoic acid (n=24), linked, unsubstituted -> 24 PPi + 24 AMP + 48 H+ + Stearoyllipoteichoic acid (n=24), linked, D-alanine substituted | cytosol | - | 47715_._310_._peg_._724 | -
rxn10309_c: stearoyl-lipoteichoic acid synthesis (n=24), linked, N-acetylglucosamine substituted | 24 UDP-N-acetylglucosamine + Stearoyllipoteichoic acid (n=24), linked, unsubstituted -> 24 UDP + Stearoyllipoteichoic acid (n=24), linked, N-acetyl-D-glucosamine | cytosol | 2.7.8.- | - | -
rxn00137_c: Adenosine 3',5'-bisphosphate 3'-phosphohydrolase | H2O + Adenosine 3-5-bisphosphate -> Phosphate + AMP | cytosol | 3.1.3.7 | - | -
rxn10284_c: anteisoheptadecanoyl-UDP-glucosyltransferase (monoglucosyl) | UDP-glucose + 1,2-Dianteisoheptadecanoyl-sn-glycerol -> UDP + Monoglucosyl-1,2 dianteisoheptadecanoylglycerol | cytosol | - | - | -
rxn10275_c: anteisoheptadecanoyl-UDP-glucosyltransferase (diglucosyl) | UDP-glucose + Monoglucosyl-1,2 dianteisoheptadecanoylglycerol -> UDP + Diglucosyl-1,2 dianteisoheptadecanoylglycerol | cytosol | - | - | -
rxn10293_c: anteisoheptadecanoyl-lipoteichoic acid synthesis (n=24), linked, unsubstituted | 24 CDPglycerol + Diglucosyl-1,2 dianteisoheptadecanoylglycerol -> 24 CMP + 24 H+ + Anteisoheptadecanoyllipoteichoic acid (n=24), linked, unsubstituted | cytosol | 2.7.8.12 | - | -
rxn10302_c: anteisoheptadecanoyl-lipoteichoic acid synthesis (n=24), linked, glucose substituted | 24 UDP-glucose + Anteisoheptadecanoyllipoteichoic acid (n=24), linked, unsubstituted <-> 24 UDP + Anteisoheptadecanoyllipoteichoic acid (n=24), linked, glucose substituted | cytosol | 2.4.1.52 | 47715_._310_._peg_._2212 or 47715_._310_._peg_._2213 or 47715_._310_._peg_._316 or 47715_._310_._peg_._317 | -
rxn10320_c: anteisoheptadecanoyl-lipoteichoic acid synthesis (n=24), unlinked, D-alanine substituted | 24 ATP + 24 D-Alanine + Anteisoheptadecanoyllipoteichoic acid (n=24), linked, unsubstituted -> 24 PPi + 24 AMP + 48 H+ + Anteisoheptadecanoyllipoteichoic acid (n=24), linked, D-alanine substituted | cytosol | - | 47715_._310_._peg_._724 | -
rxn10311_c: anteisoheptadecanoyl-lipoteichoic acid synthesis (n=24), linked, N-acetylglucosamine substituted | 24 UDP-N-acetylglucosamine + Anteisoheptadecanoyllipoteichoic acid (n=24), linked, unsubstituted -> 24 UDP + Anteisoheptadecanoyllipoteichoic acid (n=24), linked, N-acetyl-D-glucosamine | cytosol | 2.7.8.- | - | -
rxn08843_c: Lysophospholipase L2 (2-acylglycerophosphoethanolamine, n-C18:0) | H+ + Glycerophosphoethanolamine + ocdca -> H2O + 2-Acyl-sn-glycero-3-phosphoethanolamine (n-C18:0) | cytosol | 3.1.1.5 | - | -
rxn09135_c: Phospholipase A1 (phosphatidylethanolamine, n-C18:0) (periplasm) | H+ + ocdca + 2-Acyl-sn-glycero-3-phosphoethanolamine (n-C18:0) -> H2O + phosphatidylethanolamine dioctadecanoyl | cytosol | 3.1.1.32 | - | -
rxn10197_c: TECA4S | H2O + 30 UDP-glucose + 30 UDP-N-acetyl-D-galactosamine -> 30 UDP + 30 H+ + 30 UMP + tcam | cytosol | - | - | -
rxn08815_c: Lysophospholipase L1 (2-acylglycerophosphoglycerol, n-C18:0) (periplasm) | H+ + ocdca + Glycerophosphoglycerol -> H2O + 1-Acyl-sn-glycero-3-phosphoglycerol octadecanoyl | cytosol | 3.1.1.5 | - | -
rxn09163_c: Phospholipase A2 (phosphatidylglycerol, n-C18:0) (periplasm) | H+ + ocdca + 1-Acyl-sn-glycero-3-phosphoglycerol octadecanoyl -> H2O + Phosphatidylglycerol dioctadecanoyl | cytosol | 3.1.1.4 | - | -
rxn10336_c: stearoyl-cardiolipin synthase | 2 Phosphatidylglycerol dioctadecanoyl -> Glycerol + Stearoylcardiolipin (B. subtilis) | cytosol | - | - | -
rxn12224_c: 2-octaprenyl-6-methoxyphenol hydroxylase | O2 + 2-Octaprenyl-6-methoxyphenol -> H2O + 2-Octaprenyl-6-methoxy-1,4-benzoquinone | cytosol | - | - | -
rxn10192_c: CDP-glycerol:poly(glycerophosphate) glycerophosphotransferase | 45 CDPglycerol + N-Acetyl-beta-D-mannosaminyl-1,4-N-acetyl-D- glucosaminyldiphosphoundecaprenol -> 45 CMP + 45 H+ + Prenol-45n teichoic acid | cytosol | 2.7.8.12 | - | -
rxn10193_c: Poly(glycerol-phosphate) alpha-glucosyltransferase | 45 UDP-glucose + Prenol-45n teichoic acid <-> 45 UDP + Prenol-45n teichoic acid-glucose substituted | cytosol | 2.4.1.52 | 47715_._310_._peg_._2212 or 47715_._310_._peg_._2213 or 47715_._310_._peg_._316 or 47715_._310_._peg_._317 | -
rxn10191_c: D-alanine-poly(phosphoribitol) ligase | 45 ATP + 45 D-Alanine + Prenol-45n teichoic acid -> 45 PPi + 45 AMP + 90 H+ + Prenol-45n teichoic acid-alanine substituted | cytosol | 6.1.1.13 | 47715_._310_._peg_._721 and 47715_._310_._peg_._722 and 47715_._310_._peg_._724 | -
rxn12225_c: 2-octaprenylphenol hydroxylase | O2 + 2 2-Octaprenylphenol -> 2 2-Octaprenyl-6-hydroxyphenol | cytosol | - | - | -
rxn11944_c: Methyltransferase | S-Adenosyl-L-methionine + Tetrahydropteroyltri-L-glutamate -> S-Adenosyl-homocysteine + H+ + 5-Methyltetrahydropteroyltri-L-glutamate | cytosol | 2.1.1.- | 47715_._310_._peg_._547 | -
rxn13661_c: S-adenosylmethione:2-demthylmenaquinone methyltransferase (menaquinone 7) | S-Adenosyl-homocysteine + H+ + Menaquinone 7 -> S-Adenosyl-L-methionine + 2dmmq7 | cytosol | - | - | -
rxn05267_c: 1,4-dihydroxy-2-naphthoate octaprenyltransferase | NADH + CO2 + PPi + H+ + 2dmmq7 -> NAD + 1-4-Dihydroxy-2-naphthoate + all-trans-Heptaprenyl diphosphate | cytosol | - | - | -
rxn06672_c: biotin-carboxyl-carrier-protein:carbon-dioxide ligase (ADP-forming) | ATP + H2CO3 + Holo-[carboxylase] <-> ADP + Phosphate + H+ + Carboxybiotin-carboxyl-carrier protein | cytosol | 6.3.4.14 | 47715_._310_._peg_._2038 and 47715_._310_._peg_._2040 | -
rxn06673_c: Acetyl-CoA:carbon-dioxide ligase (ADP-forming) | Acetyl-CoA + Carboxybiotin-carboxyl-carrier protein -> Malonyl-CoA + Holo-[carboxylase] | cytosol | 6.4.1.2 | 47715_._310_._peg_._2036 and 47715_._310_._peg_._2037 | -
rxn08615_c: glycogen synthase (ADPGlc) | ADPglucose + glycogen(n-1) <-> ADP + Glycogen | cytosol | 2.4.1.21 | 47715_._310_._peg_._1949 | -
rxn05740_c: 1,4-alpha-glucan-branching enzyme | Phosphate + Glycogen <-> Glucose-1-phosphate + glycogen(n-1) | cytosol | - | 47715_._310_._peg_._1948 | -